One subsystem of S98_minglc_871_04-11-2021 (andreas-wagner-uzh/community-assembly-2022), a genome-scale metabolic model of an organism or community that the file does not name: 3 reactions.
The model file names no subsystems; reactions are grouped by the subsystem or pathway that their identifiers have in BiGG, VMH, KEGG or MetaCyc, so a group may be only a fragment of its pathway.

1. zeaxanthin,NADH:oxygen oxidoreductase
   NADH + O2 + H+ + Zeaxanthin → H2O + NAD + Antheraxanthin  (cytosol)

2. zeaxanthin,NADPH:oxygen oxidoreductase
   NADPH + O2 + H+ + Zeaxanthin → H2O + NADP + Antheraxanthin  (cytosol)

3. rxn11574
   gamma-Carotene → beta-Carotene  (cytosol)

Subsystem: Carotenoid biosynthesis